De Novo Triacylglycerol Biosynthesis TG(20:4(8Z,11Z,14Z,17Z)/22:5(7Z,10Z,13Z,16Z,19Z)/24:1(15Z)) (SMP0076924, PW077940)

Organism: Bos taurus
Category: Metabolite Pathway / Metabolic

Summary:
A triglyceride (TG, triacylglycerol, TAG, or triacylglyceride) is an ester derived from glycerol and three fatty acids. Triglycerides are the main constituents of body fat in humans and other animals, as well as vegetable fat. They are also present in the blood to enable the bidirectional transference of adipose fat and blood glucose from the liver, and are a major component of human skin oils (Wikipedia). De novo biosynthesis of triglycerides is also known as the phosphatidic acid pathway, and it is mainly associated with the liver and adipose tissue. All membrane-localized enzymes are coloured dark green in the image. First, dihydroxyacetone phosphate (or glycerone phosphate) from glycolysis is used by the cytosolic enzyme glycerol-3-phosphate dehydrogenase [NAD(+)] to synthesize sn-glycerol 3-phosphate. Second, the mitochondrial outer membrane enzyme glycerol-3-phosphate acyltransferase esterifies an acyl-group to the sn-1 position of sn-glycerol 3-phosphate to form 1-acyl-sn-glycerol 3-phosphate (lysophosphatidic acid or LPA). The next three steps are localized to the endoplasmic reticulum membrane. The enzyme 1-acyl-sn-glycerol-3-phosphate acyltransferase converts LPA into phosphatidic acid (1,2-diacyl-sn-glycerol 3-phosphate) by esterifying an acyl-group to the sn-2 position of the glycerol backbone. Next, magnesium-dependent phosphatidate phosphatase catalyzes the conversion of phosphatidic acid into diacylglycerol. Last, the enzyme diacylglycerol O-acyltransferase synthesizes triacylglycerol from diacylglycerol and a fatty acyl-CoA.

Reactions:
1. NADH + Dihydroxyacetone phosphate + Hydrogen Ion => NAD + Glycerol 3-phosphate; catalyst: Glycerol-3-phosphate dehydrogenase [NAD(+)], cytoplasmic (GPD1)
2. Eicosatetraenoyl-CoA + Glycerol 3-phosphate => Coenzyme A + LPA(20:4(8Z,11Z,14Z,17Z)/0:0); catalyst: Dihydroxyacetone phosphate acyltransferase (GNPAT)
3. Transport: LPA(20:4(8Z,11Z,14Z,17Z)/0:0) [Mitochondrial Outer Membrane] => LPA(20:4(8Z,11Z,14Z,17Z)/0:0) [Endoplasmic Reticulum Membrane]
4. Clupanodonoyl-CoA + LPA(20:4(8Z,11Z,14Z,17Z)/0:0) => Coenzyme A + PA(20:4(8Z,11Z,14Z,17Z)/22:5(7Z,10Z,13Z,16Z,19Z)); catalyst: 1-acyl-sn-glycerol-3-phosphate acyltransferase alpha (AGPAT1)
5. Water + PA(20:4(8Z,11Z,14Z,17Z)/22:5(7Z,10Z,13Z,16Z,19Z)) => DG(20:4(8Z,11Z,14Z,17Z)/22:5(7Z,10Z,13Z,16Z,19Z)/0:0) + Phosphate; catalyst: Lipin 1 (LPIN1)
6. Nervonoyl-CoA + DG(20:4(8Z,11Z,14Z,17Z)/22:5(7Z,10Z,13Z,16Z,19Z)/0:0) => Coenzyme A + TG(20:4(8Z,11Z,14Z,17Z)/22:5(7Z,10Z,13Z,16Z,19Z)/24:1(15Z)); catalyst: Diacylglycerol O-acyltransferase 1 (DGAT1)

Linked pathways:
Glycolysis via Dihydroxyacetone phosphate

Proteins:
Glycerol-3-phosphate dehydrogenase [NAD(+)], cytoplasmic (GPD1, Q5EA88); Dihydroxyacetone phosphate acyltransferase (GNPAT, A4IF87); Lipin 1 (LPIN1, E1BPE8); Diacylglycerol O-acyltransferase 1 (DGAT1, Q8MK44); 1-acyl-sn-glycerol-3-phosphate acyltransferase alpha (AGPAT1, Q95JH2)

Metabolites:
Clupanodonoyl-CoA; Coenzyme A; DG(20:4(8Z,11Z,14Z,17Z)/22:5(7Z,10Z,13Z,16Z,19Z)/0:0); Dihydroxyacetone phosphate; Eicosatetraenoyl-CoA; Glycerol 3-phosphate; Hydrogen Ion; LPA(20:4(8Z,11Z,14Z,17Z)/0:0); NAD; NADH; Nervonoyl-CoA; PA(20:4(8Z,11Z,14Z,17Z)/22:5(7Z,10Z,13Z,16Z,19Z)); Phosphate; TG(20:4(8Z,11Z,14Z,17Z)/22:5(7Z,10Z,13Z,16Z,19Z)/24:1(15Z)); Water

References:
PMID 8944226, PMID 16305752, PMID 11860120, PMID 19393038, PMID 11827942, PMID 12077321